One subsystem of EMBL GEMs Streptococcus parasanguinis ATCC 15912, a genome-scale metabolic model of Streptococcus parasanguinis ATCC 15912: 23 reactions and 24 genes.
The model file names no subsystems; reactions are grouped by the subsystem or pathway that their identifiers have in BiGG, VMH, KEGG or MetaCyc, so a group may be only a fragment of its pathway.

1. Phosphoribosylaminoimidazole carboxylase, EC 6.3.4.18
   5-amino-1-(5-phospho-D-ribosyl)imidazole + ATP + Bicarbonate -> 5-phosphoribosyl-5-carboxyaminoimidazole + ADP + H+ + Phosphate  (cytosol)
   Genes: purK

2. Phosphoribosylaminoimidazole carboxylase (mutase rxn), EC 5.4.99.18
   5-amino-1-(5-phospho-D-ribosyl)imidazole-4-carboxylate <-> 5-phosphoribosyl-5-carboxyaminoimidazole  (cytosol)
   Genes: purE

3. Aspartate carbamoyltransferase, EC 2.1.3.2
   L-Aspartate + Carbamoyl phosphate -> N-Carbamoyl-L-aspartate + H+ + Phosphate  (cytosol)
   Genes: HMPREF0833_RS03080

4. Dihydroorotase, EC 3.5.2.3
   (S)-Dihydroorotate + H2O <-> N-Carbamoyl-L-aspartate + H+  (cytosol)
   Genes: HMPREF0833_RS02145

5. CTP synthase (glutamine), EC 6.3.4.2
   ATP + L-Glutamine + H2O + UTP -> ADP + CTP + L-Glutamate + 2 H+ + Phosphate  (cytosol)
   Genes: HMPREF0833_RS09455

6. Dihydoorotic acid dehydrogenase  irreversible, EC 1.3.99.11
   (S)-Dihydroorotate + O2 -> Hydrogen peroxide + Orotate  (cytosol)
   Genes: HMPREF0833_RS05925 or (HMPREF0833_RS02110 and HMPREF0833_RS02115)

7. Orotate phosphoribosyltransferase, EC 2.4.2.10
   Orotidine 5'-phosphate + Diphosphate <-> Orotate + 5-Phospho-alpha-D-ribose 1-diphosphate  (cytosol)
   Genes: pyrE

8. Glutamine phosphoribosyldiphosphate amidotransferase, EC 2.4.2.14
   L-Glutamine + H2O + 5-Phospho-alpha-D-ribose 1-diphosphate -> L-Glutamate + Diphosphate + 5-Phospho-beta-D-ribosylamine  (cytosol)
   Genes: purF

9. Phosphoribosylglycinamide synthase, EC 6.3.4.13
   ATP + Glycine + 5-Phospho-beta-D-ribosylamine <-> ADP + N1-(5-Phospho-D-ribosyl)glycinamide + H+ + Phosphate  (cytosol)
   Genes: purD

10. Phosphoribosylglycinamide formyltransferase, EC 2.1.2.2
   10-Formyltetrahydrofolate + N1-(5-Phospho-D-ribosyl)glycinamide <-> N2-Formyl-N1-(5-phospho-D-ribosyl)glycinamide + H+ + 5,6,7,8-Tetrahydrofolate  (cytosol)
   Genes: purN

11. Phosphoribosylformylglycinamidine synthase, EC 6.3.5.3
   ATP + N2-Formyl-N1-(5-phospho-D-ribosyl)glycinamide + L-Glutamine + H2O -> ADP + 2-(Formamido)-N1-(5-phospho-D-ribosyl)acetamidine + L-Glutamate + H+ + Phosphate  (cytosol)
   Genes: HMPREF0833_RS07485

12. Phosphoribosylaminoimidazolecarboxamide formyltransferase, EC 2.1.2.3
   10-Formyltetrahydrofolate + 5-Amino-1-(5-Phospho-D-ribosyl)imidazole-4-carboxamide <-> 5-Formamido-1-(5-phospho-D-ribosyl)imidazole-4-carboxamide + 5,6,7,8-Tetrahydrofolate  (cytosol)
   Genes: purH

13. Orotidine-5'-phosphate decarboxylase, EC 4.1.1.23
   H+ + Orotidine 5'-phosphate -> CO2 + UMP  (cytosol)
   Genes: pyrF

14. Phosphoribosylaminoimidazolesuccinocarboxamide synthase, EC 6.3.2.6
   5-amino-1-(5-phospho-D-ribosyl)imidazole-4-carboxylate + L-Aspartate + ATP -> (S)-2-[5-Amino-1-(5-phospho-D-ribosyl)imidazole-4-carboxamido]succinate + ADP + H+ + Phosphate  (cytosol)
   Genes: purC

15. Adenylosuccinate lyase, EC 4.3.2.2
   (S)-2-[5-Amino-1-(5-phospho-D-ribosyl)imidazole-4-carboxamido]succinate <-> 5-Amino-1-(5-Phospho-D-ribosyl)imidazole-4-carboxamide + Fumarate  (cytosol)
   Genes: purB

16. Adenylsuccinate lyase, EC 4.3.2.2
   N6-(1,2-Dicarboxyethyl)-AMP <-> AMP + Fumarate  (cytosol)
   Genes: purB

17. Fumarate dependent DHORD, EC 1.3.98.1
   (S)-Dihydroorotate + Fumarate -> Orotate + Succinate  (cytosol)
   Genes: HMPREF0833_RS05925

18. Adenylosuccinate synthase, EC 6.3.4.4
   L-Aspartate + GTP + IMP -> N6-(1,2-Dicarboxyethyl)-AMP + GDP + 2 H+ + Phosphate  (cytosol)
   Genes: HMPREF0833_RS06605

19. Guanylate kinase  GMPdATP, EC 2.7.4.8
   DATP + GMP <-> DADP + GDP  (cytosol)
   Genes: gmk

20. GMP reductase, EC 1.7.1.7
   GMP + 2 H+ + NADPH -> IMP + NADP+ + Ammonium  (cytosol)
   Genes: guaC

21. IMP dehydrogenase, EC 1.1.1.205
   H2O + IMP + NAD+ -> H+ + NADH + Xanthosine 5'-phosphate  (cytosol)
   Genes: guaB or HMPREF0833_RS03535

22. GMP synthase, EC 6.3.5.2
   ATP + Ammonium + Xanthosine 5'-phosphate -> AMP + GMP + 2 H+ + Diphosphate  (cytosol)
   Genes: HMPREF0833_RS02080

23. GMP synthase, EC 6.3.5.2
   ATP + L-Glutamine + H2O + Xanthosine 5'-phosphate -> AMP + L-Glutamate + GMP + 2 H+ + Diphosphate  (cytosol)
   Genes: guaA or HMPREF0833_RS02080

Subsystem: Purine and Pyrimidine Biosynthesis